Arnold2014_WT_cold_Loopless_Cyclic (HAHerrmann/FluxSamplingCol0Fum2): pentose phosphate pathway
Organism: Arabidopsis thaliana
5 reactions and 15 genes.

- NADP+ + Glucose 6-phosphate -> H+, proton + Glucono-delta-lactone-6-phosphate + NADPH in the chloroplast. G6P dehydrogenase (EC 1.1.1.49), encoded by G6PD2 [AT5G13110] or G6PD3 [AT1G24280] or G6PD5 [AT3G27300] or G6PD1 [AT5G35790] or G6PD4 [AT1G09420]. Closed in the default model.
- H2O, water + Glucono-delta-lactone-6-phosphate -> H+, proton + 6-Phospho-D-gluconate in the chloroplast. 6-Phosphogluconolactonase (EC 3.1.1.31), encoded by PGL1 [AT1G13700] or PGL2 [AT3G49360] or PGL5 [AT5G24420] or PGL4 [AT5G24410] or EMB2024 [AT5G24400]. Closed in the default model.
- 6-Phospho-D-gluconate + NAD+ -> Ribulose 5-phosphate + CO2, carbon dioxide + NADH in the chloroplast. 6PG dehydrogenase (EC 1.1.1.44), encoded by AT3G02360 or AT1G64190 or AT5G41670. Closed in the default model.
- 6-Phospho-D-gluconate + NADP+ -> NADPH + Ribulose 5-phosphate + CO2, carbon dioxide in the chloroplast. 6PG dehydrogenase (EC 1.1.1.44), encoded by AT3G02360 or AT1G64190 or AT5G41670. Closed in the default model.
- Sedoheptulose 7-phosphate + Glyceraldehyde 3-phosphate -> Fructose 6-phosphate + Erythrose 4-phosphate in the chloroplast. Transaldolase (EC 2.2.1.2), encoded by TRA2 [AT5G13420] or AT1G12230. Closed in the default model.